One subsystem of Lactobacillus taiwanensis strain 601c (Tjmoutinho/Lactobacillus), a genome-scale metabolic model of Lactobacillus taiwanensis: 5 reactions and 6 genes.
The model file names no subsystems; reactions are grouped by the subsystem or pathway that their identifiers have in BiGG, VMH, KEGG or MetaCyc, so a group may be only a fragment of its pathway.

- Glucose-1-phosphate + TTP ⇌ PPi + dTDPglucose in the cytosol. dTTP:alpha-D-glucose-1-phosphate thymidylyltransferase (EC 2.7.7.24), encoded by 508451_._8_._peg_._218.
- dTDPglucose → H2O + dTDP-4-oxo-6-deoxy-D-glucose in the cytosol. dTDPglucose 4,6-hydro-lyase (EC 4.2.1.46), encoded by 508451_._8_._peg_._219.
- dTDP-4-oxo-6-deoxy-D-glucose ⇌ dTDP-4-oxo-L-rhamnose in the cytosol. dTDP-4-dehydro-6-deoxy-D-glucose 3,5-epimerase (EC 5.1.3.13), encoded by 508451_._8_._peg_._217.
- NADP + dTDP-rhamnose ⇌ NADPH + H+ + dTDP-4-oxo-L-rhamnose in the cytosol. dTDP-6-deoxy-L-mannose:NADP+ 4-oxidoreductase (EC 1.1.1.133), encoded by 508451_._8_._peg_._216 or 508451_._8_._peg_._216.
- ATP + Streptomycin ⇌ ADP + Streptomycin 6-phosphate in the cytosol. ATP:streptomycin 6-phosphotransferase (EC 2.7.1.72), encoded by 508451_._8_._peg_._1512 or 508451_._8_._peg_._1513.

Subsystem: Streptomycin biosynthesis